cis-vaccenate biosynthesis in an organism or community that the file does not name
Subsystem of P_copri_DSM18205 (cumbof/muODE), a genome-scale metabolic model of an organism or community that the file does not name. It holds 71 reactions and 6 genes.

reaction | equation | compartment | EC | gene rule | PMID
rxn05324_c0: Dodecanoyl-[acyl-carrier protein]:malonyl-CoA C-acyltransferase(decarboxylating, oxoacyl- and enoyl-reducing) | H+ + NADH + (2E)-Dodecenoyl-[acp] → NAD + Dodecanoyl-ACP | cytosol | 1.3.1.9 | NZ_GG662012_1_176 | -
rxn05345_c0: dodecanoyl-[acyl-carrier-protein]:malonyl-[acyl-carrier-protein] C-acyltransferase (decarboxylating) | H+ + Dodecanoyl-ACP + Malonyl-acyl-carrierprotein- → CO2 + 3-oxotetradecanoyl-acp + ACP | cytosol | 2.3.1.179, 2.3.1.41 | NZ_GG662012_1_174 or NZ_GG662012_1_178 or NZ_GG662012_1_179 | -
rxn05342_c0: (3R)-3-Hydroxytetradecanoyl-[acyl-carrier-protein]:NADP+ oxidoreductase | NADP + HMA ⇌ H+ + NADPH + 3-oxotetradecanoyl-acp | cytosol | 1.1.1.100 | NZ_GG662012_1_178 | -
rxn06556_c0: Dodecanoyl-[acyl-carrier-protein] hydrolase | H2O + Dodecanoyl-ACP → H+ + ACP + ddca | cytosol | 3.1.2.21 | NZ_GG662014_1_592 or NZ_GG662014_1_605 | -
rxn05329_c0: (3R)-3-Hydroxybutanoyl-[acyl-carrier-protein] hydro-lyase | (R)-3-Hydroxybutanoyl-[acyl-carrier protein] → H2O + But-2-enoyl-[acyl-carrier protein] | cytosol | 4.2.1.59 | - | -
rxn05322_c0: Butyryl-[acyl-carrier protein]:malonyl-CoA C-acyltransferase(decarboxylating, oxoacyl- and enoyl-reducing) | H+ + NADH + But-2-enoyl-[acyl-carrier protein] → NAD + Butyryl-ACP | cytosol | 1.3.1.9 | NZ_GG662012_1_176 | -
rxn05346_c0: butyryl-[acyl-carrier protein]:malonyl-[acyl-carrier-protein] C-acyltransferase (decarboxylating) | H+ + Butyryl-ACP + Malonyl-acyl-carrierprotein- → CO2 + 3-Oxohexanoyl-[acp] + ACP | cytosol | 2.3.1.179, 2.3.1.41 | NZ_GG662012_1_174 or NZ_GG662012_1_178 or NZ_GG662012_1_179 | -
rxn05337_c0: (3R)-3-Hydroxyhexanoyl-[acyl-carrier-protein]:NADP+ oxidoreductase | NADP + D-3-Hydroxyhexanoyl-[acp] ⇌ H+ + NADPH + 3-Oxohexanoyl-[acp] | cytosol | 1.1.1.100 | NZ_GG662012_1_178 | -
rxn07981_c0: 3-hydroxyacyl-[acyl-carrier-protein] dehydratase (n-C4:0) | (R)-3-Hydroxyacyl-[acyl-carrier protein] ⇌ H2O + But-2-enoyl-[acyl-carrier protein] | cytosol | 4.2.1.59 | - | -
rxn05330_c0: (3R)-3-Hydroxybutanoyl-[acyl-carrier-protein] hydro-lyase | D-3-Hydroxyhexanoyl-[acp] ⇌ H2O + (2E)-Hexenoyl-[acp] | cytosol | 2.3.1.85, 2.3.1.86 | NZ_GG662012_1_178 | -
rxn05326_c0: Hexanoyl-[acyl-carrier protein]:malonyl-CoA C-acyltransferase(decarboxylating, oxoacyl- and enoyl-reducing) | H+ + NADH + (2E)-Hexenoyl-[acp] → NAD + Hexanoyl-ACP | cytosol | 1.3.1.9 | NZ_GG662012_1_176 | -
rxn05350_c0: hexanoyl-[acyl-carrier protein]:malonyl-[acyl-carrier-protein] C-acyltransferase (decarboxylating) | H+ + Hexanoyl-ACP + Malonyl-acyl-carrierprotein- → CO2 + 3-oxooctanoyl-acp + ACP | cytosol | 2.3.1.179, 2.3.1.41 | NZ_GG662012_1_174 or NZ_GG662012_1_178 or NZ_GG662012_1_179 | -
rxn05341_c0: (3R)-3-Hydroxyoctanoyl-[acyl-carrier-protein]:NADP+ oxidoreductase | NADP + (R)-3-Hydroxyoctanoyl-[acyl-carrier protein] ⇌ H+ + NADPH + 3-oxooctanoyl-acp | cytosol | 1.1.1.100 | NZ_GG662012_1_178 | -
rxn05332_c0: (3R)-3-Hydroxypalmitoyl-[acyl-carrier-protein] hydro-lyase | R-3-hydroxypalmitoyl-acyl-carrierprotein- ⇌ H2O + (2E)-Hexadecenoyl-[acp] | cytosol | 2.3.1.85, 2.3.1.86 | NZ_GG662012_1_178 | -
rxn05328_c0: Hexadecanoyl-[acyl-carrier protein]:malonyl-CoA C-acyltransferase(decarboxylating, oxoacyl- and enoyl-reducing) | H+ + NADH + (2E)-Hexadecenoyl-[acp] → NAD + hexadecanoyl-acp | cytosol | 1.3.1.9 | NZ_GG662012_1_176 | -
rxn08392_c0: trans hexadecenoyl-[acp] reductase | H+ + NADH + (2E)-Hexadecenoyl-[acp] → NAD + Palmitoyl-ACP | cytosol | 1.3.1.9 | NZ_GG662012_1_176 | -
rxn05334_c0: (3R)-3-Hydroxybutanoyl-[acyl-carrier-protein] hydro-lyase | (R)-3-Hydroxyoctanoyl-[acyl-carrier protein] → H2O + (2E)-Octenoyl-[acp] | cytosol | 2.3.1.85, 2.3.1.86 | NZ_GG662012_1_178 | -
rxn05325_c0: Octanoyl-[acyl-carrier protein]:malonyl-CoA C-acyltransferase(decarboxylating, oxoacyl- and enoyl-reducing) | H+ + NADH + (2E)-Octenoyl-[acp] → NAD + Octanoyl-ACP | cytosol | 1.3.1.9 | NZ_GG662012_1_176 | -
rxn05343_c0: Octanoyl-[acyl-carrier protein]:malonyl-[acyl-carrier-protein] C-acyltransferase (decarboxylating) | H+ + Octanoyl-ACP + Malonyl-acyl-carrierprotein- → CO2 + 3-oxodecanoyl-acp + ACP | cytosol | 2.3.1.179, 2.3.1.41 | NZ_GG662012_1_174 or NZ_GG662012_1_178 or NZ_GG662012_1_179 | -
rxn05338_c0: (3R)-3-Hydroxydecanoyl-[acyl-carrier-protein]:NADP+ oxidoreductase | H+ + NADPH + 3-oxodecanoyl-acp → NADP + (R)-3-Hydroxydecanoyl-[acyl-carrier protein] | cytosol | 1.1.1.100 | NZ_GG662012_1_178 | -
rxn05333_c0: (3R)-3-Hydroxybutanoyl-[acyl-carrier-protein] hydro-lyase | (R)-3-Hydroxydecanoyl-[acyl-carrier protein] ⇌ H2O + (2E)-Decenoyl-[acp] | cytosol | 2.3.1.85, 2.3.1.86 | NZ_GG662012_1_178 | -
rxn05327_c0: Decanoyl-[acyl-carrier protein]:malonyl-CoA C-acyltransferase(decarboxylating, oxoacyl- and enoyl-reducing) | H+ + NADH + (2E)-Decenoyl-[acp] → NAD + Decanoyl-ACP | cytosol | 1.3.1.9 | NZ_GG662012_1_176 | -
rxn05348_c0: Decanoyl-[acyl-carrier protein]:malonyl-[acyl-carrier-protein] C-acyltransferase (decarboxylating) | H+ + Decanoyl-ACP + Malonyl-acyl-carrierprotein- → CO2 + 3-oxododecanoyl-acp + ACP | cytosol | 2.3.1.179, 2.3.1.41 | NZ_GG662012_1_174 or NZ_GG662012_1_178 or NZ_GG662012_1_179 | -
rxn05340_c0: (3R)-3-Hydroxydodecanoyl-[acyl-carrier-protein]:NADP+ oxidoreductase | NADP + D-3-Hydroxydodecanoyl-[acp] ⇌ H+ + NADPH + 3-oxododecanoyl-acp | cytosol | 1.1.1.100 | NZ_GG662012_1_178 | -
rxn08433_c0: fatty-acyl-ACP hydrolase | H2O + Decanoyl-ACP → H+ + ACP + Decanoate | cytosol | 3.1.2.14 | - | -
rxn08438_c0: fatty-acyl-ACP hydrolase | H2O + Octanoyl-ACP → H+ + ACP + octanoate | cytosol | 3.1.2.14 | - | -
rxn05335_c0: (3R)-3-Hydroxypalmitoyl-[acyl-carrier-protein] hydro-lyase | HMA ⇌ H2O + (2E)-Tetradecenoyl-[acp] | cytosol | 2.3.1.85, 2.3.1.86 | NZ_GG662012_1_178 | -
rxn05323_c0: Tetradecanoyl-[acyl-carrier protein]:malonyl-CoA C-acyltransferase(decarboxylating, oxoacyl- and enoyl-reducing) | H+ + NADH + (2E)-Tetradecenoyl-[acp] → NAD + Myristoyl-ACP | cytosol | 1.3.1.9 | NZ_GG662012_1_176 | -
rxn05344_c0: Tetradecanoyl-[acyl-carrier protein]:malonyl-[acyl-carrier-protein] C-acyltransferase (decarboxylating) | H+ + Myristoyl-ACP + Malonyl-acyl-carrierprotein- → CO2 + 3-oxohexadecanoyl-acp + ACP | cytosol | 2.3.1.179, 2.3.1.41 | NZ_GG662012_1_174 or NZ_GG662012_1_178 or NZ_GG662012_1_179 | -
rxn05336_c0: (3R)-3-Hydroxypalmitoyl-[acyl-carrier-protein]:NADP+ oxidoreductase | NADP + R-3-hydroxypalmitoyl-acyl-carrierprotein- ⇌ H+ + NADPH + 3-oxohexadecanoyl-acp | cytosol | 1.1.1.100 | NZ_GG662012_1_178 | -
rxn08434_c0: fatty-acyl-ACP hydrolase | H2O + Myristoyl-ACP → H+ + ACP + Myristic acid | cytosol | 3.1.2.14 | - | -
rxn05339_c0: (3R)-3-Hydroxybutanoyl-[acyl-carrier protein]:NADP+ oxidoreductase | NADP + (R)-3-Hydroxybutanoyl-[acyl-carrier protein] ⇌ H+ + NADPH + Acetoacetyl-ACP | cytosol | 1.1.1.100 | NZ_GG662012_1_178 | -
rxn05347_c0: Acyl-[acyl-carrier-protein]:malonyl-[acyl-carrier-protein] C-acyltransferase (decarboxylating) | H+ + Malonyl-acyl-carrierprotein- + Acetyl-ACP → CO2 + Acetoacetyl-ACP + ACP | cytosol | 2.3.1.179, 2.3.1.41 | NZ_GG662012_1_174 or NZ_GG662012_1_178 or NZ_GG662012_1_179 | -
rxn05360_c0: 4-methyl-3-oxo-hexanoyl-ACP:NADP+ oxidoreductase | H+ + NADPH + 4-methyl-3-oxo-hexanoyl-ACP ⇌ NADP + 4-methyl-3-hydroxy-hexanoyl-ACP | cytosol | 1.1.1.100 | NZ_GG662012_1_178 | -
rxn05364_c0: 6-methyl-3-oxo-octanoyl-ACP:NADP+ oxidoreductase | H+ + NADPH + 6-methyl-3-oxo-octanoyl-ACP ⇌ NADP + 6-methyl-3-hydroxy-octanoyl-ACP | cytosol | 1.1.1.100 | NZ_GG662012_1_178 | -
rxn05368_c0: 8-methyl-3-oxo-decanoyl-ACP:NADP+ oxidoreductase | H+ + NADPH + 8-methyl-3-oxo-decanoyl-ACP ⇌ NADP + 8-methyl-3-hydroxy-decanoyl-ACP | cytosol | 1.1.1.100 | NZ_GG662012_1_178 | -
rxn05372_c0: 10-methyl-3-oxo-dodecanoyl-ACP:NADP+ oxidoreductase | H+ + NADPH + 10-methyl-3-oxo-dodecanoyl-ACP ⇌ NADP + 10-methyl-3-hydroxy-dodecanoyl-ACP | cytosol | 1.1.1.100 | NZ_GG662012_1_178 | -
rxn05376_c0: 12-methyl-3-oxo-tetra-decanoyl-ACP:NADP+ oxidoreductase | H+ + NADPH + 12-methyl-3-oxo-tetra-decanoyl-ACP ⇌ NADP + 12-methyl-3-hydroxy-tetra-decanoyl-ACP | cytosol | 1.1.1.100 | NZ_GG662012_1_178 | -
rxn05380_c0: 14-methyl-3-oxo-hexa-decanoyl-ACP:NADP+ oxidoreductase | H+ + NADPH + 14-methyl-3-oxo-hexa-decanoyl-ACP ⇌ NADP + 14-methyl-3-hydroxy-hexa-decanoyl-ACP | cytosol | 1.1.1.100 | NZ_GG662012_1_178 | -
rxn05385_c0: 5-methyl-3-oxo-hexanoyl-ACP:NADP+ oxidoreductase | H+ + NADPH + 5-methyl-3-oxo-hexanoyl-ACP ⇌ NADP + 5-methyl-3-hydroxy-hexanoyl-ACP | cytosol | 1.1.1.100 | NZ_GG662012_1_178 | -
rxn05389_c0: 7-methyl-3-oxo-octanoyl-ACP:NADP+ oxidoreductase | H+ + NADPH + 7-methyl-3-oxo-octanoyl-ACP ⇌ NADP + 7-methyl-3-hydroxy-octanoyl-ACP | cytosol | 1.1.1.100 | NZ_GG662012_1_178 | -
rxn05393_c0: 9-methyl-3-oxo-decanoyl-ACP:NADP+ oxidoreductase | H+ + NADPH + 9-methyl-3-oxo-decanoyl-ACP ⇌ NADP + 9-methyl-3-hydroxy-decanoyl-ACP | cytosol | 1.1.1.100 | NZ_GG662012_1_178 | -
rxn05397_c0: 11-methyl-3-oxo-dodecanoyl-ACP:NADP+ oxidoreductase | H+ + NADPH + 11-methyl-3-oxo-dodecanoyl-ACP ⇌ NADP + 11-methyl-3-hydroxy-dodecanoyl-ACP | cytosol | 1.1.1.100 | NZ_GG662012_1_178 | -
rxn05401_c0: 13-methyl-3-oxo-tetra-decanoyl-ACP:NADP+ oxidoreductase | H+ + NADPH + 13-methyl-3-oxo-tetra-decanoyl-ACP ⇌ NADP + 13-methyl-3-hydroxy-tetra-decanoyl-ACP | cytosol | 1.1.1.100 | NZ_GG662012_1_178 | -
rxn05405_c0: 15-methyl-3-oxo-hexa-decanoyl-ACP:NADP+ oxidoreductase | H+ + NADPH + 15-methyl-3-oxo-hexa-decanoyl-ACP ⇌ NADP + 15-methyl-3-hydroxy-hexa-decanoyl-ACP | cytosol | 1.1.1.100 | NZ_GG662012_1_178 | -
rxn05410_c0: 4-methyl-3-oxo-pentanoyl-ACP:NADP+ oxidoreductase | H+ + NADPH + 4-methyl-3-oxo-pentanoyl-ACP ⇌ NADP + 4-methyl-3-hydroxy-pentanoyl-ACP | cytosol | 1.1.1.100 | NZ_GG662012_1_178 | -
rxn05414_c0: 6-methyl-3-oxo-heptanoyl-ACP:NADP+ oxidoreductase | H+ + NADPH + 6-methyl-3-oxo-heptanoyl-ACP ⇌ NADP + 6-methyl-3-hydroxy-heptanoyl-ACP | cytosol | 1.1.1.100 | NZ_GG662012_1_178 | -
rxn05418_c0: 8-methyl-3-oxo-nonanoyl-ACP:NADP+ oxidoreductase | H+ + NADPH + 8-methyl-3-oxo-nonanoyl-ACP ⇌ NADP + 8-methyl-3-hydroxy-nonanoyl-ACP | cytosol | 1.1.1.100 | NZ_GG662012_1_178 | -
rxn05422_c0: 10-methyl-3-oxo-undecanoyl-ACP:NADP+ oxidoreductase | H+ + NADPH + 10-methyl-3-oxo-undecanoyl-ACP ⇌ NADP + 10-methyl-3-hydroxy-undecanoyl-ACP | cytosol | 1.1.1.100 | NZ_GG662012_1_178 | -
rxn05426_c0: 12-methyl-3-oxo-tridecanoyl-ACP:NADP+ oxidoreductase | H+ + NADPH + 12-methyl-3-oxo-tridecanoyl-ACP ⇌ NADP + 12-methyl-3-hydroxy-tridecanoyl-ACP | cytosol | 1.1.1.100 | NZ_GG662012_1_178 | -
rxn05430_c0: 14-methyl-3-oxo-pentadecanoyl-ACP:NADP+ oxidoreductase | H+ + NADPH + 14-methyl-3-oxo-pentadecanoyl-ACP ⇌ NADP + 14-methyl-3-hydroxy-pentadecanoyl-ACP | cytosol | 1.1.1.100 | NZ_GG662012_1_178 | -
rxn05461_c0: 3-Hydroxyoctodecanoyl-ACP:NADP+ oxidoreductase | H+ + NADPH + 3-Oxooctodecanoyl-ACP ⇌ NADP + 3-Hydroxyoctodecanoyl-ACP | cytosol | 1.1.1.100 | NZ_GG662012_1_178 | -
rxn05994_c0: acyl-[acyl-carrier-protein]:NAD+ oxidoreductase | H+ + NADH + trans-2,3-Dehydroacyl-[acyl-carrier protein] → NAD + Acyl-[acyl-carrier protein] | cytosol | 1.3.1.9 | NZ_GG662012_1_176 | -
rxn06698_c0: (3R)-3-Hydroxypalmitoyl-[acyl-carrier protein] hydro-lyase | R-3-hydroxypalmitoyl-acyl-carrierprotein- ⇌ H2O + 2-Hexadecenoyl-[acyl-carrier protein] | cytosol | 4.2.1.59 | - | -
rxn07579_c0: rxn07579 | H+ + NADH + (2E)-Octadecenoyl-[acp] → NAD + Stearoyl-[acyl-carrier protein] | cytosol | 1.3.1.9 | NZ_GG662012_1_176 | -
rxn34724_c0: RXN-9548 | H2O + Stearoyl-[acyl-carrier protein] → H+ + ACP + ocdca | cytosol | 3.1.2.14 | - | -
rxn07987_c0: 3-oxoacyl-[acyl-carrier-protein] reductase (n-C12:1) | H+ + NADPH + 3-oxo-cis-dodec-5-enoyl-[acyl-carrier protein] ⇌ NADP + (R)-3-hydroxy-cis-dodec-5-enoyl-[acyl-carrier protein] | cytosol | 1.1.1.100 | NZ_GG662012_1_178 | -
rxn07976_c0: 3-hydroxyacyl-[acyl-carrier-protein] dehydratase (n-C12:1) | (R)-3-hydroxy-cis-dodec-5-enoyl-[acyl-carrier protein] → H2O + trans-3-cis-5-dodecenoyl-[acyl-carrier protein] | cytosol | 4.2.1.59 | - | -
rxn08386_c0: enoyl-[acyl-carrier-protein] reductase (NADH) (n-C12:1) | H+ + NADH + trans-3-cis-5-dodecenoyl-[acyl-carrier protein] ⇌ NAD + cis-dodec-5-enoyl-[acyl-carrier protein] | cytosol | 1.3.1.9 | NZ_GG662012_1_176 | -
rxn07989_c0: 3-oxoacyl-[acyl-carrier-protein] reductase (n-C14:1) | H+ + NADPH + 3-oxo-cis-myristol-7-eoyl-[acyl-carrier protein] ⇌ NADP + (R)-3-hydroxy-cis-myristol-7-eoyl-[acyl-carrier protein] | cytosol | 1.1.1.100 | NZ_GG662012_1_178 | -
rxn07977_c0: 3-hydroxyacyl-[acyl-carrier-protein] dehydratase (n-C14:1) | (R)-3-hydroxy-cis-myristol-7-eoyl-[acyl-carrier protein] → H2O + trans-3-cis-7-myristoleoyl-[acyl-carrier protein] | cytosol | 4.2.1.59 | - | -
rxn08390_c0: enoyl-[acyl-carrier-protein] reductase (NADH) (n-C14:1) | H+ + NADH + trans-3-cis-7-myristoleoyl-[acyl-carrier protein] ⇌ NAD + Tetradecenoyl-ACP | cytosol | 1.3.1.9 | NZ_GG662012_1_176 | -
rxn07991_c0: 3-oxoacyl-[acyl-carrier-protein] reductase (n-C16:1) | H+ + NADPH + 3-oxo-cis-palm-9-eoyl-[acyl-carrier protein] ⇌ NADP + (R)-3-hydroxy-cis-palm-9-eoyl-[acyl-carrier protein] | cytosol | 1.1.1.100 | NZ_GG662012_1_178 | -
rxn07978_c0: 3-hydroxyacyl-[acyl-carrier-protein] dehydratase (n-C16:1) | (R)-3-hydroxy-cis-palm-9-eoyl-[acyl-carrier protein] → H2O + trans-3-cis-9-palmitoleoyl-[acyl-carrier protein] | cytosol | 4.2.1.59 | - | -
rxn08394_c0: enoyl-[acyl-carrier-protein] reductase (NADH) (n-C16:1) | H+ + NADH + trans-3-cis-9-palmitoleoyl-[acyl-carrier protein] ⇌ NAD + Hexadecenoyl-ACP | cytosol | 1.3.1.9 | NZ_GG662012_1_176 | -
rxn07992_c0: 3-oxoacyl-[acyl-carrier-protein] reductase (n-C18:0) | H+ + NADPH + 3-Oxooctadecanoyl-[acyl-carrier protein] ⇌ NADP + R-3-Hydroxyoctadecanoyl-acyl-carrierprotein- | cytosol | 1.1.1.100 | NZ_GG662012_1_178 | -
rxn07979_c0: 3-hydroxyacyl-[acyl-carrier-protein] dehydratase (n-C18:0) | R-3-Hydroxyoctadecanoyl-acyl-carrierprotein- → H2O + trans-octadec-2-enoyl-[acyl-carrier protein] | cytosol | 4.2.1.59 | - | -
rxn07993_c0: 3-oxoacyl-[acyl-carrier-protein] reductase (n-C18:1) | H+ + NADPH + 3-oxo-cis-vacc-11-enoyl-[acyl-carrier protein] ⇌ NADP + (R)-3-hydroxy-cis-vacc-11-enoyl-[acyl-carrier protein] | cytosol | 1.1.1.100 | NZ_GG662012_1_178 | -
rxn07980_c0: 3-hydroxyacyl-[acyl-carrier-protein] dehydratase (n-C18:1) | (R)-3-hydroxy-cis-vacc-11-enoyl-[acyl-carrier protein] → H2O + trans-3-cis-11-vacceoyl-[acyl-carrier protein] | cytosol | 4.2.1.59 | - | -
rxn08398_c0: enoyl-[acyl-carrier-protein] reductase (NADH) (n-C18:1) | H+ + NADH + trans-3-cis-11-vacceoyl-[acyl-carrier protein] ⇌ NAD + Octadecenoyl-ACP | cytosol | 1.3.1.9 | NZ_GG662012_1_176 | -
rxn09456_c0: fatty-acyl-ACP hydrolase | H2O + Octadecanoyl-ACP → H+ + ACP + ocdca | cytosol | 3.1.2.14 | - | -